Pentose and glucuronate interconversions in an organism or community that the file does not name
Subsystem of modelseedpy_model_04 (C-CoMP-STC/GEM-mit1002), a genome-scale metabolic model of an organism or community that the file does not name. It holds 15 reactions and 9 genes.
The model file names no subsystems; reactions are grouped by the subsystem or pathway that their identifiers have in BiGG, VMH, KEGG or MetaCyc, so a group may be only a fragment of its pathway.

reaction | equation | compartment | EC | gene rule | PMID
5-Dehydro-4-deoxy-D-glucuronate ketol-isomerase | 5-Dehydro-4-deoxy-D-glucuronate <=> 2,5-Diketo-3-deoxy-D-gluconate | cytosol | 5.3.1.17 | 2341 | -
2-Dehydro-3-deoxy-D-gluconate:NAD+ 5-oxidoreductase | NAD + 2-keto-3-deoxygluconate <=> NADH + H+ + 2,5-Diketo-3-deoxy-D-gluconate | cytosol | 1.1.1.125, 1.1.1.127 | 2340 or 3196 | -
UTP:alpha-D-glucose-1-phosphate uridylyltransferase | UTP + Glucose-1-phosphate => PPi + UDP-glucose | cytosol | 2.7.7.9 | 956 | -
UDP-glucose:NAD+ 6-oxidoreductase | H2O + 2 NAD + UDP-glucose <=> 2 NADH + 3 H+ + UDPglucuronate | cytosol | 1.1.1.22 | 3440 | -
D-Galacturonate aldose-ketose-isomerase | D-Galacturonate <=> D-Tagaturonate | cytosol | 5.3.1.12 | 2347 | -
D-Galacturonate aldose-ketose-isomerase | galacturonate <=> D-Tagaturonate | cytosol | 5.3.1.12 | 2347 | -
D-altronate hydro-lyase (2-dehydro-3-deoxy-D-gluconate-forming) | D-Altronate => H2O + 2-keto-3-deoxygluconate | cytosol | 4.2.1.7 | 2346 | -
D-Mannonate:NAD+ 5-oxidoreductase | NAD + D-Mannonate <=> NADH + H+ + D-Fructuronate | cytosol | 1.1.1.57 | 2348 | -
D-glucuronate aldose-ketose-isomerase | Glucuronate <=> D-Fructuronate | cytosol | 5.3.1.12 | 2347 | -
L-lyxose aldose-ketose-isomerase | L-Lyxulose <=> L-Lyxose | cytosol | 5.3.1.- | 3190 | -
2,5-dioxopentanoate:NADP+ 5-oxidoreductase | H2O + NADP + 2,5-Dioxopentanoate <=> NADPH + 2-Oxoglutarate + 2 H+ | cytosol | 1.2.1.26, 1.2.1.3 | - | -
L-Gulonate:NADP+ 6-oxidoreductase | NADP + Gulonate <=> NADPH + H+ + Glucuronate | cytosol | 1.1.1.19 | - | -
D-mannonate hydro-lyase | D-Mannonate => H2O + 2-keto-3-deoxygluconate | cytosol | 4.2.1.8 | - | -
D-xylose:NAD+ 1-oxidoreductase | NAD + Xylose <=> NADH + H+ + D-Xylonolactone | cytosol | 1.1.1.121, 1.1.1.175 | - | -
L-Gulonate:NAD+ 3-oxidoreductase | NAD + Gulonate <=> NADH + H+ + 3-Dehydro-L-gulonate | cytosol | 1.1.1.45 | - | -

Genes: 3440, 2341, 956, 2340, 3196, 2347, 2346, 2348, 3190